UDP-N-acetyl-D-glucosamine biosynthesis I in an organism or community that the file does not name
Subsystem of GCA_030284685.1 (dienerlab/2026_strain_course), a genome-scale metabolic model of an organism or community that the file does not name. It holds 9 reactions and 4 genes.

reaction | equation | compartment | EC | gene rule | PMID
rxn00558_c0: D-glucose-6-phosphate aldose-ketose-isomerase | D-glucose-6-phosphate <=> D-fructose-6-phosphate | cytosol | 5.3.1.9 | JASUZV010000011_1_42 | -
rxn00555_c0: L-glutamine:D-fructose-6-phosphate isomerase (deaminating) | L-Glutamine + D-fructose-6-phosphate <=> L-Glutamate + D-Glucosamine phosphate | cytosol | 2.6.1.16 | JASUZV010000001_1_36 | -
rxn15064_c0: L-glutamine:D-fructose-6-phosphate isomerase (deaminating) | L-Glutamine + 6-O-phosphonato-beta-D-fructofuranose <=> L-Glutamate + D-Glucosamine phosphate | cytosol | 2.6.1.16 | JASUZV010000001_1_36 | -
rxn01485_c0: D-Glucosamine 1-phosphate 1,6-phosphomutase | D-Glucosamine1-phosphate <=> D-Glucosamine phosphate | cytosol | 5.4.2.10 | JASUZV010000005_1_44 | -
rxn02380_c0: beta-D-Glucose 6-phosphate ketol-isomerase | beta-D-Glucose 6-phosphate <=> D-fructose-6-phosphate | cytosol | 5.3.1.9 | JASUZV010000011_1_42 | -
rxn01977_c0: alpha-D-Glucose 6-phosphate ketol-isomerase | D-glucose-6-phosphate <=> beta-D-Glucose 6-phosphate | cytosol | 5.3.1.9 | JASUZV010000011_1_42 | -
rxn03638_c0: Acetyl-CoA:D-glucosamine-1-phosphate N-acetyltransferase | Acetyl-CoA + D-Glucosamine1-phosphate => H+ + CoA + N-Acetyl-D-glucosamine1-phosphate | cytosol | 2.3.1.157 | JASUZV010000008_1_33 | -
rxn00293_c0: UTP:N-acetyl-alpha-D-glucosamine-1-phosphate uridylyltransferase | UTP + N-Acetyl-D-glucosamine1-phosphate <=> PPi + UDP-N-acetylglucosamine | cytosol | 2.7.7.23 | JASUZV010000008_1_33 | -
rxn15364_c0: alpha-D-Glucose 6-phosphate ketol-isomerase | 6-O-phosphonato-alpha-D-glucopyranose <=> 6-O-phosphonato-beta-D-fructofuranose | cytosol | 5.3.1.9 | JASUZV010000011_1_42 | -

Genes: JASUZV010000008_1_33, JASUZV010000001_1_36, JASUZV010000011_1_42, JASUZV010000005_1_44